One subsystem of AGORA2 Escherichia coli KTE56, a genome-scale metabolic model of Escherichia coli KTE56, version 2.01: 27 reactions and 33 genes.

reaction | equation | compartment | EC | gene rule | PMID
1,4-beta-D-Glucan glucohydrolase | cellobiose + H2O → 2 D-glucose | cytosol | 3.2.1.21 | WP_000871504.1 | -
beta-glucosidase (methyl-alpha-D-glucoside) | H2O + alpha-Methyl-D-glucoside ⇌ D-glucose + methanol | cytosol | 3.2.1.21 | WP_000871504.1 | -
beta-glucosidase | H2O + beta-Methylglucoside ⇌ D-glucose + methanol | cytosol | 3.2.1.21 | WP_000871504.1 | -
Maltose phosphorylase | Maltose + phosphate ⇌ beta D-Glucose 1-phosphate + D-glucose | cytosol | 2.4.1.8 | A1SK_RS03790 and A1SK_RS03790 | -
alpha,alpha-Trehalose:orthophosphate beta-D-glucosyltransferase | phosphate + Trehalose ⇌ beta D-Glucose 1-phosphate + D-glucose | cytosol | 2.4.1.64 | A1SK_RS03790 and A1SK_RS03790 | -
Sucrose:sucrose 1F-beta-D-fructosyltransferase | 2 Sucrose ⇌ 1F-beta-D-Fructosylsucrose + D-glucose | cytosol | - | A1SK_RS05585 or WP_001307697.1 | -
beta-glucoside kinase, cellobiose kinase | ATP + cellobiose → 6-Phospho-beta-D-glucosyl-(1,4)-D-glucose + ADP + H+ | cytosol | - | A1SK_RS04715 or WP_001116592.1 | -
glycogen synthase (ADPGlc) | ADP alpha-D-glucoside(2-) → ADP + Glycogen + H+ | cytosol | 2.4.1.21 | A1SK_RS15125 | -
glycogen phosphorylase | Glycogen + phosphate → D-Glucose 1-phosphate | cytosol | - | (A1SK_RS15180 or WP_001556281.1) or (A1SK_RS15130 or WP_000993440.1) | -
3 phospho D glyceroyl phosphate alpha D glucose 1 phosphate 6 phosphotransferase | 3-Phospho-D-glyceroyl phosphate + D-Glucose 1-phosphate → 3-Phospho-D-glycerate + Alpha-D-Glucose 1,6-bisphosphate | cytosol | - | A1SK_RS12580 | -
D Glucose 1 phosphate D glucose 1 phosphate 6 phosphotransferase irreversible | 2 D-Glucose 1-phosphate + H+ → Alpha-D-Glucose 1,6-bisphosphate + D-glucose | cytosol | - | WP_000037562.1 | -
Maltodextrin phosphorylase (maltopentaose) | maltopentaose + phosphate ⇌ D-Glucose 1-phosphate + Maltotetraose | cytosol | 2.4.1.1 | WP_001556281.1 or A1SK_RS15180 | -
Maltodextrin phosphorylase (maltohexaose) | Maltohexaose + phosphate ⇌ D-Glucose 1-phosphate + maltopentaose | cytosol | 2.4.1.1 | WP_001556281.1 or A1SK_RS15180 | -
Maltodextrin phosphorylase (maltoheptaose) | maltoheptaose + phosphate ⇌ D-Glucose 1-phosphate + Maltohexaose | cytosol | 2.4.1.1 | A1SK_RS15180 or WP_001556281.1 | -
Amylomaltase (maltohexaose) | Maltose + Maltohexaose → D-glucose + maltoheptaose | cytosol | 2.4.1.25 | A1SK_RS15185 | -
Amylomaltase (maltopentaose) | Maltose + maltopentaose → D-glucose + Maltohexaose | cytosol | 2.4.1.25 | A1SK_RS15185 | -
Amylomaltase (maltotetraose) | Maltose + Maltotetraose → D-glucose + maltopentaose | cytosol | 2.4.1.25 | A1SK_RS15185 | -
maltose-6-phosphate hydrolase | H2O + Maltose 6-phosphate → D-Glucose 6-phosphate + D-glucose | cytosol | 3.2.1.122 | - | -
alpha,alpha-trehalose-phosphate synthase (UDP-forming) | D-Glucose 6-phosphate + UDPglucose → H+ + alpha,alpha-Trehalose 6-phosphate + UDP | cytosol | 2.4.1.15 | A1SK_RS00725 | -
trehalose-6-phosphate hydrolase | H2O + alpha,alpha-Trehalose 6-phosphate → D-Glucose 6-phosphate + D-glucose | cytosol | 3.2.1.93 | A1SK_RS10820 | -
trehalose-phosphatase | H2O + alpha,alpha-Trehalose 6-phosphate → phosphate + Trehalose | cytosol | 3.1.3.12 | WP_001295645.1 or A1SK_RS00720 | -
maltose trehalose isomerase | Trehalose ⇌ Maltose | cytosol | 5.4.99.16 | WP_000073248.1 or A1SK_RS17750 | -
Amylomaltase (maltotriose) | Maltose + maltotriose → D-glucose + Maltotetraose | cytosol | 2.4.1.25 | A1SK_RS15185 | -
Alpha-Glucosidase | H2O + Maltose → 2 D-glucose | cytosol | 3.2.1.20 | (WP_000380867.1 or WP_000695487.1) or A1SK_RS08305 or A1SK_RS06820 | -
maltose O-acetyltransferase | Acetyl-CoA + Maltose ⇌ Acetyl-maltose + CoA | cytosol | 2.3.1.79 | A1SK_RS08030 or WP_000102564.1 | -
Alpha, Alpha-Trehalase | H2O + Trehalose → 2 D-glucose | cytosol | 3.2.1.28 | (WP_000841714.1 or A1SK_RS04385 or WP_000934216.1) or A1SK_RS14525 or (WP_000945881.1 or A1SK_RS02110) | -
UDPglucose Pyrophosphohydrolase | H2O + UDPglucose → D-Glucose 1-phosphate + 2 H+ + UMP | cytosol | 3.6.1.45, 3.6.1.8, 3.6.1.9 | A1SK_RS07925 | -

Genes: A1SK_RS15185, WP_000871504.1, A1SK_RS04715, WP_001116592.1, A1SK_RS12580, WP_000037562.1, A1SK_RS15180, WP_001556281.1, A1SK_RS15130, WP_000993440.1, A1SK_RS15125, WP_000380867.1, WP_000695487.1, A1SK_RS08305, A1SK_RS06820, A1SK_RS08030, WP_000102564.1, A1SK_RS03790, WP_000073248.1, A1SK_RS17750, A1SK_RS05585, WP_001307697.1, A1SK_RS10820, WP_001295645.1, A1SK_RS00720, A1SK_RS00725, WP_000841714.1, A1SK_RS04385, WP_000934216.1, A1SK_RS14525, WP_000945881.1, A1SK_RS02110, A1SK_RS07925

Subsystem: Starch and sucrose metabolism